MCF7_Zielinski_2017_core_trimmed (MathCancer/PhysiCell): genome-scale metabolic model of Homo sapiens
File MCF7_Zielinski_2017_core_trimmed.sbml in the GitHub repository MathCancer/PhysiCell.

The model has 374 reactions, 360 metabolites and 414 genes. Metabolites by compartment: cytosol 186, mitochondrion 89, extracellular space 34, endoplasmic reticulum 29, peroxisome 21, t 1.
The model file names no subsystems; reactions are grouped by the subsystem or pathway that their identifiers have in BiGG, VMH, KEGG or MetaCyc, so a group may be only a fragment of its pathway.

Subsystems (reactions, genes):
- Transport, extracellular: 38, 52
- Exchange and demand reactions: 27, 0
- Transport, Mitochondrial: 27, 22
- Valine, leucine, and isoleucine metabolism: 21, 22
- Reactions with no subsystem: 21, 15
- Nucleotide Salvage Pathway: 17, 14
- Cholesterol metabolism: 15, 14
- Purine and Pyrimidine Biosynthesis: 14, 12
- Tryptophan metabolism: 12, 13
- Transport, Peroxisomal: 12, 0
- Glycerophospholipid metabolism: 12, 15
- Glycolysis / Gluconeogenesis: 12, 41
- Transport, Endoplasmic Reticular: 11, 0
- Citric Acid Cycle: 10, 18
- Urea cycle/amino group metabolism: 8, 6
- Pentose phosphate pathway: 8, 9
- Transport: 7, 16
- Lysine metabolism: 6, 7
- Steroid biosynthesis: 6, 7
- Sphingolipid metabolism: 5, 5
- Alanine and Aspartate Metabolism: 5, 6
- R Group Synthesis: 5, 0
- Folate Metabolism: 5, 6
- Oxidative Phosphorylation: 5, 56
- Tyrosine metabolism: 4, 4
- Triacylglycerol Synthesis: 4, 11
- Arginine and proline metabolism: 4, 4
- Glutamate metabolism: 4, 6
- Fatty acid elongation: 4, 2
- Glycine, serine and threonine metabolism: 4, 5
- Glycine and Serine Metabolism: 4, 5
- Starch and sucrose metabolism: 3, 5
- Tetrahydrobiopterin: 2, 2
- Fatty acid oxidation: 2, 3
- Anaplerotic Reactions: 2, 2
- Pyruvate metabolism: 2, 3
- Nucleotides: 2, 2
- Transport, mitochondria: 2, 0
- Exchange/demand reaction: 1, 0
- Propanoate metabolism: 1, 1
- Membrane Lipid Metabolism: 1, 2
- IMP Biosynthesis: 1, 1
- Fatty Acid Metabolism: 1, 1
- Cofactor and Prosthetic Group Biosynthesis: 1, 1
- Pyrimidine Biosynthesis: 1, 1
- Fatty acid synthesis: 1, 4
- Fatty acid activation: 1, 1
- Methane metabolism: 1, 1
- Proline Metabolism: 1, 0
- Galactose metabolism: 1, 1
- Nitrogen metabolism: 1, 9
- Cell Envelope Biosynthesis: 1, 2
- Inositol phosphate metabolism: 1, 1
- Alternate Carbon Metabolism: 1, 2
- Tyr, Phe, Trp Biosynthesis: 1, 1
- Transport, Glycosomal: 1, 0
- Purine synthesis: 1, 1
- Histidine metabolism: 1, 3
- Tyrosine, Tryptophan, and Phenylalanine Metabolism: 1, 1
- Biomass and maintenance functions: 1, 0

Biomass reaction biomass_reaction: 0.587929 L-Alanine [cytosol] + 0.38028 L-Arginine [cytosol] + 0.323313 L-Asparagine [cytosol] + 0.261396 L-Aspartate [cytosol] + 35 ATP [cytosol] + 0.000620751 cardiolipin (homo sapiens) [cytosol] + 0.0332477 CTP [cytosol] + 0.00102638 diacylglycerol (homo sapiens) [cytosol] + 0.0199374 dATP [cytosol] + 0.0133801 dCTP [cytosol] + 0.0133507 dGTP [cytosol] + 0.0199221 dTTP [cytosol] + 0.319051 L-Glutamine [cytosol] + 0.387401 L-Glutamate [cytosol] + 0.504294 Glycine [cytosol] + 0.0342859 glycogen, structure 2 (glycogenin-1,6-{7[1,4-Glc], 4[1,4-Glc]}) [cytosol] + 0.0556531 GTP [cytosol] + 35 H2O [cytosol] + 0.00824671 Hexadecanoate (n-C16:0) [cytosol] + 0.00329682 Hexadecenoate (n-C16:1) [cytosol] + 0.319813 L-Isoleucine [cytosol] + 0.548692 L-Leucine [cytosol] + 0.00245648 lysophosphatidylcholine (homo sapiens) [cytosol] + 0.552717 L-Lysine [cytosol] + 0.00144773 monoacylglycerol 2 (homo sapiens) [cytosol] + 0.00493304 octadecanoate (n-C18:0) [cytosol] + 0.0279279 octadecenoate (n-C18:1) [cytosol] + 0.0105849 phosphatidic acid (homo sapiens) [cytosol] + 0.00498776 phosphatidylinositol (homo sapiens) [cytosol] + 0.0227501 Phosphatidylcholine (homo sapiens) [cytosol] + 0.0181091 phosphatidylethanolamine (homo sapiens) [cytosol] + 0.170743 L-Phenylalanine [cytosol] + 0.00677026 phosphatidylserine (homo sapiens) [cytosol] + 0.385852 L-Serine [cytosol] + 0.010158 sphingomyelin (homo sapiens) [cytosol] + 0.378004 L-Threonine [cytosol] + 0.0398475 L-Tryptophan [cytosol] + 0.150141 L-Tyrosine [cytosol] + 0.0629679 UTP [cytosol] + 0.385554 L-Valine [cytosol] + 0.23785 L-Proline [mitochondrion] + 0.0290214 Cholesterol [endoplasmic reticulum] + 0.024777 cholesterol ester [endoplasmic reticulum] => 35 ADP [cytosol] + 35 H+ [cytosol] + 35 Phosphate [cytosol]